Transport in Corynebacterium glutamicum ATCC 13032
Subsystem of iCW773 (notblank/sys-Bio-Cobra), a genome-scale metabolic model of Corynebacterium glutamicum ATCC 13032. It holds 15 reactions and 1 gene.
The model file names no subsystems; reactions are grouped by the subsystem or pathway that their identifiers have in BiGG, VMH, KEGG or MetaCyc, so a group may be only a fragment of its pathway.

- H2O [cytosol] + Sucrose [extracellular space] -> D-Fructose 6-phosphate [cytosol] + D-Glucose 6-phosphate [cytosol]. PTS system, sucrose-specific IIA component, encoded by cg3365. Closed in the default model.
- Adenosine [cytosol] + H+ [cytosol] -> Adenosine [extracellular space] + H+ [extracellular space]. adenosine transport in via proton symport, reversible, no gene assigned.
- ATP [cytosol] + Holo-[carboxylase] [extracellular space] + Bicarbonate [cytosol] -> ADP [cytosol] + Carboxybiotin-carboxyl-carrier protein [cytosol] + H+ [cytosol] + Phosphate [cytosol]. biotin-carboxyl-carrier-protein:carbon-dioxide ligase (ADP-forming), no gene assigned. Closed in the default model.
- H+ [cytosol] + D-Lactate [cytosol] -> H+ [extracellular space] + D-Lactate [extracellular space]. D-lactate transport via proton symport, no gene assigned.
- H+ [extracellular space] + Inosine [extracellular space] <-> H+ [cytosol] + Inosine [cytosol]. inosine transport in via proton symport, reversible, no gene assigned.
- H+ [cytosol] + L-Lactate [cytosol] -> H+ [extracellular space] + L-Lactate [extracellular space]. L-lactate reversible transport via proton symport, no gene assigned.
- H+ [extracellular space] + L-Proline [cytosol] -> H+ [cytosol] + L-Proline [extracellular space]. L-proline transport out via proton antiport, no gene assigned.
- ATP [cytosol] + H2O [cytosol] + L-Tryptophan [extracellular space] -> ADP [cytosol] + H+ [cytosol] + Phosphate [cytosol] + L-Tryptophan [cytosol]. L-trp transport via ABC system, no gene assigned.
- ATP [cytosol] + H2O [cytosol] + L-Tyrosine [extracellular space] -> ADP [cytosol] + H+ [cytosol] + Phosphate [cytosol] + L-Tyrosine [cytosol]. phospho-L-tyrosine phosphatase, no gene assigned.
- ATP [cytosol] + Biotin [extracellular space] + H2O [cytosol] -> ADP [cytosol] + Biotin [cytosol] + H+ [cytosol] + Phosphate [cytosol]. BIOTIN_t, no gene assigned.
- ATP [cytosol] + Biotin [cytosol] + H2O [cytosol] -> ADP [cytosol] + Biotin [extracellular space] + H+ [cytosol] + Phosphate [cytosol]. Zinc (Zn+2) ABC transporter, efflux, no gene assigned.
- Biotin [extracellular space] -> Biotin [cytosol]. zinc transport in via permease (no H+), no gene assigned.
- Biotin [cytosol] + H+ [extracellular space] -> Biotin [extracellular space] + H+ [cytosol]. zinc (Zn+2) transport out via proton antiport, no gene assigned.
- ATP [cytosol] + H2O [cytosol] + L-Serine [extracellular space] -> ADP [cytosol] + H+ [cytosol] + Phosphate [cytosol] + L-Serine [cytosol]. L-ser transport via ABC system, no gene assigned.
- H+ [extracellular space] + L-Serine [cytosol] -> H+ [cytosol] + L-Serine [extracellular space]. L-ser transport out via proton antiport, no gene assigned.